Phospholipid Biosynthesis in Saccharomyces cerevisiae S288C
Subsystem of model (rangel10/tesis-repo), a genome-scale metabolic model of Saccharomyces cerevisiae S288C. It holds 44 reactions and 39 genes.

reaction | equation | compartment | EC | gene rule | PMID
CHOLK: Choline kinase | Choline + ATP -> ADP + Choline phosphate + H+ | cytosol | 2.7.1.32 | CKI1 [YLR133W] | -
CHLPCTD: Choline phosphate cytididyltransferase | Choline phosphate + CTP + H+ -> CDPcholine + Diphosphate | cytosol | 2.7.7.15 | PCT1 [YGR202C] | -
DAGCPT_SC: Diacylglycerol cholinephosphotransferase  yeast specific | 0.01 1 2 Diacylglycerol yeast specific + CDPcholine -> CMP + H+ + 0.01 Phosphatidylcholine yeast specific | cytosol | - | CPT1 [YNL130C] or EPT1 [YHR123W] | -
DASYNm_SC: CDP Diacylglycerol synthetase  yeast specific  mitochondrial | CTP + H+ + 0.01 Phosphatidate yeast specific <-> 0.01 CDPdiacylglycerol yeast specific + Diphosphate | mitochondrion | - | CDS1 [YBR029C] | -
CDPDGPm_SC: CDP diacylglycerol  serine O phosphatidyltransferae  yeast specific  mitochondrial | 0.01 CDPdiacylglycerol yeast specific + Glycerol 3-phosphate <-> CMP + H+ + 0.01 Phosphatidylglycerophosphate yeast specific | mitochondrion | - | PGS1 [YCL004W] | -
PGPPAm_SC: Phosphatidylglycerol phosphate phosphatase A  yeast specific  mitochondrial | H2O + 0.01 Phosphatidylglycerophosphate yeast specific -> 0.01 Phosphatidylglycerol yeast specific + Phosphate | mitochondrion | - | - | -
CLPNSm_SC: Cardiolipin synthase  yeast specific  mitochondrial | 0.01 CDPdiacylglycerol yeast specific + 0.01 Phosphatidylglycerol yeast specific -> 0.01 Cardiolipin yeast specific + CMP + H+ | mitochondrion | - | CRD1 [YDL142C] | -
PSERSm_SC: Phosphatidylserine synthase  yeast specific  mitochondrial | 0.01 CDPdiacylglycerol yeast specific + L-Serine <-> CMP + H+ + 0.01 Phosphatidylserine yeast specific | mitochondrion | - | CHO1 [YER026C] | -
PSERDm_SC: Phosphatidylserine decarboxylase  yeast specific  mitochondrial | H+ + 0.01 Phosphatidylserine yeast specific -> CO2 + 0.01 Phosphatidylethanolamine yeast specific | mitochondrion | - | PSD1 [YNL169C] | -
ETHAK: Ethanolamine kinase | ATP + Ethanolamine -> ADP + Ethanolamine phosphate + H+ | cytosol | 2.7.1.82 | EKI1 [YDR147W] | -
PETHCT: Phosphoethanolamine cytidyltransferase | CTP + Ethanolamine phosphate + H+ -> CDPethanolamine + Diphosphate | cytosol | 2.7.7.14 | ECT1 [YGR007W] | -
ETHAPT_SC: Ethanolaminephosphotransferase  yeast specific | 0.01 1 2 Diacylglycerol yeast specific + CDPethanolamine <-> CMP + H+ + 0.01 Phosphatidylethanolamine yeast specific | cytosol | - | EPT1 [YHR123W] | -
PETOHM_SC: Phosphatidylethanolamine N methyltransferase  yeast specific | S-Adenosyl-L-methionine + 0.01 Phosphatidylethanolamine yeast specific -> S-Adenosyl-L-homocysteine + H+ + 0.01 Phosphatidyl N methylethanolamine yeast specific | cytosol | - | CHO2 [YGR157W] | -
MFAPS_SC: Methylene fatty acyl phospholipid synthase  yeast specific | S-Adenosyl-L-methionine + 0.01 Phosphatidyl N methylethanolamine yeast specific -> S-Adenosyl-L-homocysteine + H+ + 0.01 Phosphatidyl N dimethylethanolamine | cytosol | - | OPI3 [YJR073C] | -
PMETM_SC: Phosphatidyl N methylethanolamine N methyltransferase  yeast specific | S-Adenosyl-L-methionine + 0.01 Phosphatidyl N dimethylethanolamine -> S-Adenosyl-L-homocysteine + H+ + 0.01 Phosphatidylcholine yeast specific | cytosol | - | OPI3 [YJR073C] | -
GAT1_SC: Glycerol 3 phosphate acyltransferase  glycerol 3 phosphate   yeast specific | 0.02 Decanoyl-CoA (n-C10:0CoA) + 0.06 Dodecanoyl-CoA (n-C12:0CoA) + Glycerol 3-phosphate + 0.17 Hexadecenoyl-CoA (n-C16:1CoA) + 0.27 Palmitoyl-CoA (n-C16:0CoA) + 0.09 Octadecynoyl CoA n C182CoA + 0.24 Octadecenoyl-CoA (n-C18:1CoA) + 0.05 Stearoyl-CoA (n-C18:0CoA) + 0.1 Tetradecanoyl-CoA (n-C14:0CoA) -> 0.01 1 Acyl sn glycerol 3 phosphate + Coenzyme A | cytosol | - | GPT2 [YKR067W] or SCT1 [YBL011W] | -
AGAT_SC: 1 Acyl glycerol 3 phosphate acyltransferase  yeast specific | 0.01 1 Acyl sn glycerol 3 phosphate + 0.02 Decanoyl-CoA (n-C10:0CoA) + 0.06 Dodecanoyl-CoA (n-C12:0CoA) + 0.17 Hexadecenoyl-CoA (n-C16:1CoA) + 0.27 Palmitoyl-CoA (n-C16:0CoA) + 0.09 Octadecynoyl CoA n C182CoA + 0.24 Octadecenoyl-CoA (n-C18:1CoA) + 0.05 Stearoyl-CoA (n-C18:0CoA) + 0.1 Tetradecanoyl-CoA (n-C14:0CoA) -> Coenzyme A + 0.01 Phosphatidate yeast specific | cytosol | - | SLC1 [YDL052C] or unknown gene | -
DAGPYP_SC: Diacylglycerol pyrophosphate phosphatase  yeast specific | H2O + 0.01 Phosphatidate yeast specific -> 0.01 1 2 Diacylglycerol yeast specific + Phosphate | cytosol | - | LPP1 [YDR503C] or DPP1 [YDR284C] | -
DASYN_SC: CDP Diacylglycerol synthetase  yeast specific | CTP + H+ + 0.01 Phosphatidate yeast specific <-> 0.01 CDPdiacylglycerol yeast specific + Diphosphate | cytosol | - | CDS1 [YBR029C] | -
PINOS_SC: Phosphatidylinositol synthase  yeast specific | 0.01 CDPdiacylglycerol yeast specific + Myo-Inositol -> CMP + H+ + 0.01 Phosphatidyl 1D myo inositol yeast specific | cytosol | - | PIS1 [YPR113W] | -
PIN3K_SC: 1 phosphatidylinositol 3 kinase  yeast specific | ATP + 0.01 Phosphatidyl 1D myo inositol yeast specific -> ADP + H+ + 0.01 Phosphatidyl 1D myo 3 inositol yeast specific | cytosol | - | TOR2 [YKL203C] or VPS34 [YLR240W] or TOR1 [YJR066W] | -
PI3P4K_SC: Phosphatidylinositol 3 phosphate 4 kinase  yeast specific | ATP + 0.01 Phosphatidyl 1D myo 3 inositol yeast specific -> ADP + H+ + 0.01 Phosphatidyl 1D myo inositol 3 4 bisphosphate yeast specific | cytosol | - | - | -
PI3P5K_SC: Phosphatidylinositol 3 phosphate 5 kinase  yeast specfic | ATP + 0.01 Phosphatidyl 1D myo 3 inositol yeast specific -> ADP + H+ + 0.01 1 Phosphatidyl D myo inositol 3 5 bisphosphate yeast specific | cytosol | - | FAB1 [YFR019W] | -
PI35BP5P_SC: 1 phosphatidylinositol 3 5 bisphosphate 5 phosphatase  yeast specific | H2O + 0.01 1 Phosphatidyl D myo inositol 3 5 bisphosphate yeast specific -> 0.01 Phosphatidyl 1D myo 3 inositol yeast specific + Phosphate | cytosol | - | INP52 [YNL106C] or INP53 [YOR109W] or SAC1 [YKL212W] | -
PIN4K_SC: Phosphatidylinositol 4 kinase  yeast specific | ATP + 0.01 Phosphatidyl 1D myo inositol yeast specific -> ADP + H+ + 0.01 Phosphatidyl 1D myo 4 inositol yeast specific | cytosol | - | PIK1 [YNL267W] or STT4 [YLR305C] | -
PI4P5K_SC: Phosphatidylinositol 4 phosphate 5 kinase  yeast specfic | ATP + 0.01 Phosphatidyl 1D myo 4 inositol yeast specific -> ADP + H+ + 0.01 1 Phosphatidyl D myo inositol 4 5 bisphosphate yeast specific | cytosol | - | MSS4 [YDR208W] | -
PI45BP5P_SC: 1 phosphatidylinositol 4 5 bisphosphate 5 phosphatase  yeast specific | H2O + 0.01 1 Phosphatidyl D myo inositol 4 5 bisphosphate yeast specific -> 0.01 Phosphatidyl 1D myo 4 inositol yeast specific + Phosphate | cytosol | - | INP52 [YNL106C] or INP53 [YOR109W] or INP54 [YOL065C] or INP51 [YIL002C] | -
PI45BPP_SC: 1 phosphatidylinositol 4 5 bisphosphate phosphodiesterase  yeast specific | H2O + 0.01 1 Phosphatidyl D myo inositol 4 5 bisphosphate yeast specific -> 0.01 1 2 Diacylglycerol yeast specific + H+ + 1D myo Inositol 1 4 5 trisphosphate | cytosol | - | PLC1 [YPL268W] | -
PSERS_SC: Phosphatidylserine synthase  yeast specific | 0.01 CDPdiacylglycerol yeast specific + L-Serine <-> CMP + H+ + 0.01 Phosphatidylserine yeast specific | cytosol | - | CHO1 [YER026C] | -
PAK_SC: Phosphatidate kinase  yeast specific | ATP + 0.01 Phosphatidate yeast specific -> ADP + 0.01 Diacylglycerol pyrophosphate yeast specific | cytosol | - | - | -
LPP_SC: Lipid phosphate phosphatase  yeast specific | 0.01 Diacylglycerol pyrophosphate yeast specific + H2O -> H+ + 0.01 Phosphatidate yeast specific + Phosphate | cytosol | - | DPP1 [YDR284C] or LPP1 [YDR503C] | -
GAT2_SC: Glycerol 3 phosphate acyltransferase  glycerone phosphate   yeast specific | 0.02 Decanoyl-CoA (n-C10:0CoA) + 0.06 Dodecanoyl-CoA (n-C12:0CoA) + Dihydroxyacetone phosphate + 0.17 Hexadecenoyl-CoA (n-C16:1CoA) + 0.27 Palmitoyl-CoA (n-C16:0CoA) + 0.09 Octadecynoyl CoA n C182CoA + 0.24 Octadecenoyl-CoA (n-C18:1CoA) + 0.05 Stearoyl-CoA (n-C18:0CoA) + 0.1 Tetradecanoyl-CoA (n-C14:0CoA) -> 0.01 1 Acyl glycerone 3 phosphate yeast specific + Coenzyme A | cytosol | - | GPT2 [YKR067W] or SCT1 [YBL011W] | -
ADHAPR_SC: Acyldihydroxyacetonephosphate reductase  yeast specific | 0.01 1 Acyl glycerone 3 phosphate yeast specific + H+ + Nicotinamide adenine dinucleotide phosphate - reduced -> 0.01 1 Acyl sn glycerol 3 phosphate + Nicotinamide adenine dinucleotide phosphate | cytosol | - | AYR1 [YIL124W] | -
LPCAT_SC: Lyso phosphatidylcholine acyltransferase acyltransferase  yeast specific | 0.01 1 Acyl sn glycerol 3 phosphocholine yeast specific + 0.02 Decanoyl-CoA (n-C10:0CoA) + 0.06 Dodecanoyl-CoA (n-C12:0CoA) + 0.17 Hexadecenoyl-CoA (n-C16:1CoA) + 0.27 Palmitoyl-CoA (n-C16:0CoA) + 0.09 Octadecynoyl CoA n C182CoA + 0.24 Octadecenoyl-CoA (n-C18:1CoA) + 0.05 Stearoyl-CoA (n-C18:0CoA) + 0.1 Tetradecanoyl-CoA (n-C14:0CoA) -> Coenzyme A + 0.01 Phosphatidylcholine yeast specific | cytosol | - | TAZ1 [YPR140W] | -
MI145P6Kn: Inositol 1 4 5 triphosphate 6 kinase  nucleus | ATP + 1D myo Inositol 1 4 5 trisphosphate -> ADP + H+ + 1D myo Inositol 1 4 5 6 tetrakisphosphate | nucleus | - | ARG82 [YDR173C] | -
MI1456PKn: Inositol 1 4 5 6  tetrakisphosphate 3 kinase  nucleus | ATP + 1D myo Inositol 1 4 5 6 tetrakisphosphate -> ADP + H+ + 1D myo Inositol 1 3 4 5 6 pentakisphosphate | nucleus | - | ARG82 [YDR173C] | -
MI13456PKn: Inositol 1 3 4 5 6 pentakisphosphate 2 kinase  nuclear | ATP + 1D myo Inositol 1 3 4 5 6 pentakisphosphate -> ADP + H+ + Myo-Inositol hexakisphosphate | nucleus | - | IPK1 [YDR315C] | -
MI145PKn: Inositol 1 4 5 trisphosphate 3 kinase  nucleus | ATP + 1D myo Inositol 1 4 5 trisphosphate -> ADP + H+ + 1D myo Inositol 1 3 4 5 tetrakisphosphate | nucleus | - | ARG82 [YDR173C] | -
MI1345PKn: Inositol 1 3 4 5 triphosphate 6 kinase  nucleus | ATP + 1D myo Inositol 1 3 4 5 tetrakisphosphate -> ADP + H+ + 1D myo Inositol 1 3 4 5 6 pentakisphosphate | nucleus | - | ARG82 [YDR173C] | -
MI1PS: Myo Inositol 1 phosphate synthase | D-Glucose 6-phosphate -> 1D-myo-Inositol 1-phosphate | cytosol | 5.5.1.4 | INO1 [YJL153C] | -
MI1PP: Myo-inositol 1-phosphatase | H2O + 1D-myo-Inositol 1-phosphate -> Myo-Inositol + Phosphate | cytosol | 3.1.3.25 | INM1 [YHR046C] | -
PIN4Kn_SC: Phosphatidylinositol 4 kinase  nuclear  yeast specifc | ATP + 0.01 Phosphatidyl 1D myo inositol yeast specific -> ADP + H+ + 0.01 Phosphatidyl 1D myo 4 inositol yeast specific | nucleus | - | PIK1 [YNL267W] | -
PSERDg_SC: Phosphatidylserine decarboxylase  yeast specific  Golgi | H+ + 0.01 Phosphatidylserine yeast specific -> CO2 + 0.01 Phosphatidylethanolamine yeast specific | Golgi apparatus | - | PSD2 [YGR170W] | -
PSERDv_SC: Phosphatidylserine decarboxylase  yeast specific  vacuolar | H+ + 0.01 Phosphatidylserine yeast specific -> CO2 + 0.01 Phosphatidylethanolamine yeast specific | vacuole | - | PSD2 [YGR170W] | -